One subsystem of 334413.6 (emmamglass/PATHGENN), a genome-scale metabolic model of Finegoldia magna ATCC 29328: 14 reactions and 18 genes.
The model file names no subsystems; reactions are grouped by the subsystem or pathway that their identifiers have in BiGG, VMH, KEGG or MetaCyc, so a group may be only a fragment of its pathway.
Identifiers like cbn:CbC4_2516 are KEGG genes, often of other species, which seem to stand in for this genome's matching genes.

reaction | equation | compartment | EC | gene rule | PMID
NAD diphosphatase | H2O + NAD → AMP + 2 H+ + Nicotinamide ribonucleotide | cytosol | 3.6.1.22, 3.6.1.9 | cbn:CbC4_2516 | -
Nicotinamide ribonucleotide phosphohydrolase | Nicotinamide ribonucleotide + H2O ⇌ N-Ribosylnicotinamide + Phosphate | cytosol | 3.1.3.5 | ocn:CUC15_17340 or bana:BARAN1_0251 or gpa:GPA_27650 or flu:CHH17_05025 or panc:E2636_11675 | -
ATP:N-ribosylnicotinamide 5'-phosphotransferase | ATP + N-Ribosylnicotinamide ⇌ ADP + H+ + Nicotinamide ribonucleotide | cytosol | 2.7.1.22 | smf:Smon_0517 | -
Atp:Nicotinamide-Nucleotide Adenylyltransferase, Nucleus | ATP + Nicotinamide ribonucleotide ⇌ NAD + PPi | cytosol | 2.7.7.1, 2.7.7.18 | smf:Smon_0517 or fma:FMG_0369 or clt:CM240_1495 or mul:MUL_3692 | -
Nicotinamide-D-ribonucleotide amidohydrolase | H2O + Nicotinamide ribonucleotide ⇌ NH3 + Nicotinate ribonucleotide | cytosol | 3.5.1.42 | fma:FMG_1621 | -
Nicotinate D-ribonucleotide phosphohydrolase | Nicotinate ribonucleotide + H2O → Nicotinate D-ribonucleoside + Phosphate | cytosol | 3.1.3.5 | ocn:CUC15_17340 or bana:BARAN1_0251 or gpa:GPA_27650 or flu:CHH17_05025 or panc:E2636_11675 | -
Nicotinate D-ribonucleoside:orthophosphate ribosyltransferase | Nicotinate D-ribonucleoside + Phosphate ⇌ Niacin + H+ + Ribose 1-phosphate | cytosol | 2.4.2.1 | apv:Apar_0977 or fma:FMG_0404 | -
Nicotinate Phosphoribosyltransferase | PPi + Nicotinate ribonucleotide ⇌ PRPP + Niacin | cytosol | 2.4.2.11 | fma:FMG_0398 or aaxa:NCTC10138_01451 | -
Nicotinamidase | H2O + Nicotinamide ⇌ NH3 + Niacin | cytosol | 3.5.1.19, 3.5.1.4 | fma:FMG_1582 | -
N-Ribosylnicotinamide:orthophosphate ribosyltransferase | Phosphate + N-Ribosylnicotinamide ⇌ Nicotinamide + H+ + Ribose 1-phosphate | cytosol | 2.4.2.1 | apv:Apar_0977 or fma:FMG_0404 | -
Atp:Nicotinamide-Nucleotide Adenylyltransferase, Nucleus | ATP + Nicotinate ribonucleotide → Deamido-NAD + PPi | cytosol | 2.7.7.1, 2.7.7.18 | smf:Smon_0517 or fma:FMG_0369 or clt:CM240_1495 or mul:MUL_3692 | -
Nad(+) Synthetase | ATP + NH3 + Deamido-NAD → NAD + PPi + AMP + 2 H+ | cytosol | 6.3.1.5, 6.3.5.1 | fma:FMG_0894 | -
Deamino-NAD+ nucleotidohydrolase | H2O + Deamido-NAD ⇌ AMP + 2 H+ + Nicotinate ribonucleotide | cytosol | 3.6.1.22, 3.6.1.9 | cbn:CbC4_2516 | -
Rxnbwi-19.X | ATP + NAD ⇌ NADP + ADP + H+ | cytosol | 2.7.1.23 | fma:FMG_1027 | -

Genes: ocn:CUC15_17340, bana:BARAN1_0251, gpa:GPA_27650, flu:CHH17_05025, panc:E2636_11675, smf:Smon_0517, fma:FMG_0369, clt:CM240_1495, mul:MUL_3692, fma:FMG_0894, apv:Apar_0977, fma:FMG_0404, fma:FMG_0398, aaxa:NCTC10138_01451, fma:FMG_1621, cbn:CbC4_2516, fma:FMG_1582, fma:FMG_1027

Subsystem: Nicotinate and nicotinamide metabolism